Pathway: Galactose metabolism - Sinorhizobium meliloti RMO17
KEGG pathway smer00052
Organism: Sinorhizobium meliloti RMO17 (Prokaryotes > Bacteria > Alphaproteobacteria > Sinorhizobium)
Genes are placed on KEGG's reference pathway by orthology. The organism may not use every step.
Class: Metabolism > Carbohydrate metabolism

[Galactonate degradation, De Ley-Doudoroff pathway, galactonate => glycerate-3P (module M00552, complete in this genome)]
Step 1: D-Galactonate => 2-Dehydro-3-deoxy-D-galactonate. D-Galactonate <=> 2-Dehydro-3-deoxy-D-galactonate + H2O (R03033, EC 4.2.1.6). Catalysed by galactonate dehydratase: DU99_30760.
Step 2: 2-Dehydro-3-deoxy-D-galactonate => 2-Dehydro-3-deoxy-6-phospho-D-galactonate. ATP + 2-Dehydro-3-deoxy-D-galactonate <=> ADP + 2-Dehydro-3-deoxy-6-phospho-D-galactonate (R03387, EC 2.7.1.58). Catalysed by 2-dehydro-3-deoxygalactonokinase: DU99_04255.
Step 3: 2-Dehydro-3-deoxy-6-phospho-D-galactonate => D-Glyceraldehyde 3-phosphate. 2-Dehydro-3-deoxy-6-phospho-D-galactonate <=> Pyruvate + D-Glyceraldehyde 3-phosphate (R01064, EC 4.1.2.21). Catalysed by 2-dehydro-3-deoxyphosphogalactonate aldolase: DU99_04250.
Step 4: D-Glyceraldehyde 3-phosphate => 3-Phospho-D-glyceroyl phosphate. D-Glyceraldehyde 3-phosphate + Orthophosphate + NAD+ <=> 3-Phospho-D-glyceroyl phosphate + NADH + H+ (R01061, EC 1.2.1.12). Catalysed by glyceraldehyde 3-phosphate dehydrogenase (phosphorylating): gapA (DU99_15300).
Step 5: 3-Phospho-D-glyceroyl phosphate => 3-Phospho-D-glycerate. ATP + 3-Phospho-D-glycerate <=> ADP + 3-Phospho-D-glyceroyl phosphate (R01512, EC 2.7.2.3). Catalysed by phosphoglycerate kinase: pgk (DU99_15310).

[Galactose degradation, Leloir pathway, galactose => alpha-D-glucose-1P (module M00632, partly present)]
Step 1: D-Galactose <=> alpha-D-Galactose (R10619, EC 5.1.3.3). Catalysed by aldose 1-epimerase: DU99_17180, DU99_25270.
Step 2: alpha-D-Galactose => alpha-D-Galactose 1-phosphate. Reaction R01092. No gene is listed for this step.
Step 3: alpha-D-Galactose 1-phosphate + UDP-glucose <=> UDP-alpha-D-galactose + D-Glucose 1-phosphate. Reaction R00955. No gene is listed for this step.
Step 4: UDP-alpha-D-galactose <=> UDP-glucose. UDP-glucose <=> UDP-alpha-D-galactose (R00291, EC 5.1.3.2). Catalysed by UDP-glucose 4-epimerase: DU99_02925, DU99_28100.

[Further reactions]
  Galactitol => D-Tagatose. Galactitol + NAD+ <=> D-Tagatose + NADH + H+ (R02928, EC 1.1.1.16). Catalysed by galactitol 2-dehydrogenase / sorbitol dehydrogenase: DU99_13605, DU99_14135, DU99_14240.
  D-Tagatose <=> D-Tagatose 6-phosphate. ATP + D-Tagatose <=> ADP + D-Tagatose 6-phosphate (R02927, EC 2.7.1.101). Catalysed by tagatose kinase: DU99_28675.
  D-Tagatose 6-phosphate <=> D-Fructose 6-phosphate (R11623, EC 5.1.3.40). Catalysed by D-tagatose 6-phosphate 4-epimerase: DU99_28680.
  D-Galactose => D-Galactono-1,4-lactone. D-Galactose + NAD+ <=> D-Galactono-1,4-lactone + NADH + H+ (R01094, EC 1.1.1.48). Catalysed by D-galactose 1-dehydrogenase: DU99_06000; galactose dehydrogenase: DU99_04260.
  D-Galactose => D-Galactono-1,4-lactone. D-Galactose + NADP+ <=> D-Galactono-1,4-lactone + NADPH + H+ (R01097, EC 1.1.1.120, 1.1.1.48). Catalysed by D-galactose 1-dehydrogenase: DU99_06000; galactose dehydrogenase: DU99_04260.
  D-Galactose <=> D-Tagatose (R13545, EC 5.3.1.4). Catalysed by L-arabinose isomerase: DU99_27300.
  Lactose => alpha-D-Glucose + D-Galactose. Lactose + H2O <=> alpha-D-Glucose + D-Galactose (R01678, EC 3.2.1.23). Catalysed by beta-galactosidase: DU99_25695.
  alpha-D-Glucose <=> alpha-D-Glucose 6-phosphate. ATP + alpha-D-Glucose <=> ADP + alpha-D-Glucose 6-phosphate (R01786, EC 2.7.1.2). Catalysed by glucokinase: DU99_00830.
  Galactan => D-Galactose. Galactan + H2O <=> D-Galactose + Galactan (R01105, EC 3.2.1.23). Catalysed by beta-galactosidase: DU99_25695; beta-galactosidase: DU99_27970.
  alpha-D-Galactosyl-(1->3)-1D-myo-inositol <=> D-Galactose + myo-Inositol. alpha-D-Galactosyl-(1->3)-1D-myo-inositol + H2O <=> myo-Inositol + D-Galactose (R01194, EC 3.2.1.22). Catalysed by alpha-galactosidase: DU99_25735, DU99_25760.
  Raffinose => Sucrose. Raffinose + H2O <=> D-Galactose + Sucrose (R01103, EC 3.2.1.22). Catalysed by alpha-galactosidase: DU99_25735, DU99_25760.
  Sucrose => D-Glucose + D-Fructose. Sucrose + H2O <=> D-Fructose + D-Glucose (R00801, EC 3.2.1.20). Catalysed by alpha-glucosidase: DU99_03570, DU99_13415.
  Melibiose => D-Galactose + D-Glucose. Melibiose + H2O <=> D-Galactose + D-Glucose (R01101, EC 3.2.1.22). Catalysed by alpha-galactosidase: DU99_25735, DU99_25760.
  Stachyose => D-Galactose + Raffinose. Stachyose + H2O <=> Raffinose + D-Galactose (R03634, EC 3.2.1.22). Catalysed by alpha-galactosidase: DU99_25735, DU99_25760.
  D-Gal alpha 1->6D-Gal alpha 1->6D-Glucose => Melibiose + D-Galactose. D-Gal alpha 1->6D-Gal alpha 1->6D-Glucose + H2O <=> D-Galactose + Melibiose (R05549, EC 3.2.1.22). Catalysed by alpha-galactosidase: DU99_25735, DU99_25760.
  D-Glucose 1-phosphate <=> UDP-glucose. UTP + D-Glucose 1-phosphate <=> Diphosphate + UDP-glucose (R00289, EC 2.7.7.9). Catalysed by UTP--glucose-1-phosphate uridylyltransferase: DU99_15515, DU99_28000.
  D-Glucose 1-phosphate <=> alpha-D-Glucose 6-phosphate (R00959, EC 5.4.2.2). Catalysed by phosphoglucomutase: DU99_15720.
  3-beta-D-Galactosyl-sn-glycerol <=> Glycerol + D-Galactose. 3-beta-D-Galactosyl-sn-glycerol + H2O <=> D-Galactose + Glycerol (R01104, EC 3.2.1.22). Catalysed by alpha-galactosidase: DU99_25735, DU99_25760.
  Epimelibiose <=> D-Mannose + D-Galactose. Epimelibiose + H2O <=> D-Mannose + D-Galactose (R01329, EC 3.2.1.22). Catalysed by alpha-galactosidase: DU99_25735, DU99_25760.
  Melibiitol <=> D-Sorbitol + D-Galactose. Melibiitol + H2O <=> D-Sorbitol + D-Galactose (R02926, EC 3.2.1.22). Catalysed by alpha-galactosidase: DU99_25735, DU99_25760.

[Compounds on the reference map, across all species]
UDP-glucose; D-Glucose; UDP-alpha-D-galactose; D-Fructose 6-phosphate; Sucrose; D-Fructose; D-Glucose 1-phosphate; Glycerone phosphate; Glycerol; D-Glyceraldehyde 3-phosphate; D-Galactose; myo-Inositol; D-Mannose; Lactose; alpha-D-Glucose; alpha-D-Galactose 1-phosphate; Raffinose; D-Glyceraldehyde; alpha-D-Glucose 6-phosphate; D-Sorbitol; D-Tagatose; D-Galactonate; alpha-D-Galactose; D-Tagatose 6-phosphate; D-Galactose 6-phosphate; N-Acetyl-D-galactosamine; 2-Dehydro-3-deoxy-D-galactonate; alpha-D-Galactosyl-(1->3)-1D-myo-inositol; 2-Dehydro-3-deoxy-6-phospho-D-galactonate; Stachyose; Galactitol; D-Galactosamine; D-Galactono-1,5-lactone; D-Galactono-1,4-lactone; UDP-alpha-D-galactofuranose; D-Tagatose 1,6-bisphosphate; Lactose 6'-phosphate; Melibiitol; Epimelibiose; 3-beta-D-Galactosyl-sn-glycerol; Melibiose; D-Gal alpha 1->6D-Gal alpha 1->6D-Glucose; Galactan; Galactitol 1-phosphate; N-Acetyl-D-galactosamine 6-phosphate; D-Galactosamine 6-phosphate

[Modules complete in this genome]
  Galactonate degradation, De Ley-Doudoroff pathway, galactonate => glycerate-3P (M00552)

[Related pathways]
  Glycolysis / Gluconeogenesis; Pentose phosphate pathway; Pentose and glucuronate interconversions; Fructose and mannose metabolism; Amino sugar and nucleotide sugar metabolism
